One subsystem of AGORA2 Oscillibacter nov ERR1022407, a genome-scale metabolic model of Oscillibacter nov ERR1022407, version 2.01: 21 reactions and 25 genes.
Reactions are grouped by the subsystem they have in other AGORA2 strains.

reaction | equation | compartment | EC | gene rule | PMID
alcohol dehydrogenase (ethanol) | Ethanol + NAD+ <=> Acetaldehyde + H+ + NADH | cytoplasm | 1.1.1.1, 1.1.1.71 | ERR1022407.contigs.RAST.CDS.1478 | -
Enolase | D-Glycerate 2-phosphate <=> H2O + Phosphoenolpyruvate | cytoplasm | 4.2.1.11 | ERR1022407.contigs.RAST.CDS.3021 | -
Pyruvate Kinase | ADP + H+ + Phosphoenolpyruvate => ATP + Pyruvate | cytoplasm | 2.7.1.40 | ERR1022407.contigs.RAST.CDS.1924 | -
L-Lactate Dehydrogenase | L-lactate + NAD+ <=> H+ + NADH + Pyruvate | cytoplasm | 1.1.1.27 | ERR1022407.contigs.RAST.CDS.1607 or ERR1022407.contigs.RAST.CDS.3233 | -
Pyruvate,phosphate dikinase. | ATP + phosphate + Pyruvate => AMP + H+ + Phosphoenolpyruvate + Diphosphate | cytoplasm | 2.7.9.1 | ERR1022407.contigs.RAST.CDS.2982 | -
glucose-1-phosphate adenylyltransferase | ATP + D-Glucose 1-phosphate + H+ => ADP alpha-D-glucoside(2-) + Diphosphate | cytoplasm | 2.7.7.27 | ERR1022407.contigs.RAST.CDS.3302 and ERR1022407.contigs.RAST.CDS.3303 | -
Hexokinase (D-Glucose:ATP) | ATP + D-glucose => ADP + D-Glucose 6-phosphate + H+ | cytoplasm | 2.7.1.1, 2.7.1.2 | ERR1022407.contigs.RAST.CDS.2400 | -
alpha-D-Glucose 6-phosphate ketol-isomerase | D-Glucose 6-phosphate <=> beta-D-glucose 6-phosphate | cytoplasm | 5.3.1.9 | ERR1022407.contigs.RAST.CDS.608 | -
beta-D-Glucose 6-phosphate ketol-isomerase | beta-D-glucose 6-phosphate <=> D-Fructose 6-phosphate | cytoplasm | 5.3.1.9 | ERR1022407.contigs.RAST.CDS.608 | -
Phosphofructokinase | ATP + D-Fructose 6-phosphate => ADP + D-Fructose 1,6-bisphosphate + H+ | cytoplasm | 2.7.1.11 | ERR1022407.contigs.RAST.CDS.2254 | -
Fructose-Bisphosphate Aldolase | D-Fructose 1,6-bisphosphate <=> Dihydroxyacetone phosphate + Glyceraldehyde 3-phosphate | cytoplasm | 4.1.2.13 | ERR1022407.contigs.RAST.CDS.2255 or ERR1022407.contigs.RAST.CDS.558 | -
Triose-Phosphate Isomerase | Dihydroxyacetone phosphate <=> Glyceraldehyde 3-phosphate | cytoplasm | 5.3.1.1 | ERR1022407.contigs.RAST.CDS.3075 | -
Glyceraldehyde-3-Phosphate Dehydrogenase | Glyceraldehyde 3-phosphate + NAD+ + phosphate <=> 3-Phospho-D-glyceroyl phosphate + H+ + NADH | cytoplasm | 1.2.1.12, 1.2.1.59 | ERR1022407.contigs.RAST.CDS.585 or ERR1022407.contigs.RAST.CDS.2809 | -
Phosphoglycerate Kinase | 3-Phospho-D-glycerate + ATP <=> 3-Phospho-D-glyceroyl phosphate + ADP | cytoplasm | 2.7.2.3 | ERR1022407.contigs.RAST.CDS.3077 | -
Glucose-6-Phosphate Isomerase | D-Glucose 6-phosphate <=> D-Fructose 6-phosphate | cytoplasm | 5.3.1.9 | ERR1022407.contigs.RAST.CDS.608 | -
Phosphoglucomutase | D-Glucose 1-phosphate <=> D-Glucose 6-phosphate | cytoplasm | 5.4.2.2, 5.4.2.5, 5.4.2.8 | - | -
ATPD-glucose 6-phosphotransferase | ATP + beta D-glucose => ADP + beta-D-glucose 6-phosphate + H+ | cytoplasm | 2.7.1.1 | ERR1022407.contigs.RAST.CDS.2400 | -
pyruvate dehydrogenase (dihydrolipoamide) reversible | S-Acetyldihydrolipoamide + CoA <=> Acetyl-CoA + dihydrolipoamide | cytoplasm | 2.3.1.12 | ERR1022407.contigs.RAST.CDS.54 or ERR1022407.contigs.RAST.CDS.2142 | -
pyruvate dehydrogenase (dihydrolipoamide dehydrogenase) | dihydrolipoamide + NAD+ => H+ + lipoamide + NADH | cytoplasm | 1.8.1.4 | ERR1022407.contigs.RAST.CDS.2143 or ERR1022407.contigs.RAST.CDS.1206 or ERR1022407.contigs.RAST.CDS.3065 or ERR1022407.contigs.RAST.CDS.55 | -
Phosphofructokinase | ATP + D-Tagatose 6-phosphate => ADP + H+ + D-Tagatose 1,6-biphosphate | cytoplasm | 2.7.1.11 | ERR1022407.contigs.RAST.CDS.2254 | -
Phosphoglycerate Mutase | D-Glycerate 2-phosphate <=> 3-Phospho-D-glycerate | cytoplasm | 5.4.2.1, 5.4.2.11, 5.4.2.12 | ERR1022407.contigs.RAST.CDS.3074 or ERR1022407.contigs.RAST.CDS.93 | -

Subsystem: Glycolysis/gluconeogenesis